Metabolic pathways in an organism or community that the file does not name (part 2 of 2)
Subsystem of model_acidophilus_test (BioSystemsUM/biomeneco), a genome-scale metabolic model of an organism or community that the file does not name. It holds 238 reactions.

123. dTMP + H2O <=> Thymine + 2-Deoxy-D-ribose 1-phosphate (R12956_in), EC 3.2.2.10
   H2O + dTMP <=> Thymine + 2-Deoxy-D-ribose 1-phosphate  (inside)

124. (R)-5,6-Dihydrothymine + NADP+ <=> Thymine + NADPH + H+ (R01415_in), EC 1.3.1.2
   NADP+ + (R)-5,6-Dihydrothymine <=> H+ + Thymine + NADPH  (inside)

125. (R)-5,6-Dihydrothymine + NAD+ <=> Thymine + NADH + H+ (R11026_in), EC 1.3.1.1
   NAD+ + (R)-5,6-Dihydrothymine <=> H+ + Thymine + NADH  (inside)

126. 5-Methylcytosine + H2O <=> Thymine + Ammonia (R01411_in), EC 3.5.4.1
   H2O + 5-Methylcytosine <=> Ammonia + Thymine  (inside)

127. Thymidine + Orthophosphate <=> Thymine + 2-Deoxy-D-ribose 1-phosphate (R01570_in), EC 2.4.2.2, 2.4.2.4
   Thymidine + Orthophosphate <=> Thymine + 2-Deoxy-D-ribose 1-phosphate  (inside)

128. Cytidine + Orthophosphate <=> Cytosine + alpha-D-Ribose 1-phosphate (R02296_in), EC 2.4.2.2
   Orthophosphate + Cytidine <=> Cytosine + alpha-D-Ribose 1-phosphate  (inside)

129. CMP + H2O <=> Cytosine + D-Ribose 5-phosphate (R00510_in), EC 3.2.2.10
   H2O + CMP <=> Cytosine + D-Ribose 5-phosphate  (inside)

130. Cytidine + H2O <=> Cytosine + D-Ribose (R02137_in), EC 3.2.2.8
   H2O + Cytidine <=> D-Ribose + Cytosine  (inside)

131. Orotidine 5'-phosphate + Diphosphate <=> Orotate + 5-Phospho-alpha-D-ribose 1-diphosphate (R01870_in), EC 2.4.2.10
   Diphosphate + Orotidine 5'-phosphate <=> Orotate + 5-Phospho-alpha-D-ribose 1-diphosphate  (inside)

132. (S)-Dihydroorotate + Fumarate <=> Orotate + Succinate (R01867_in), EC 1.3.98.1
   (S)-Dihydroorotate + Fumarate <=> Orotate + Succinate  (inside)

133. (S)-Dihydroorotate + NAD+ <=> Orotate + H+ + NADH (R01869_in), EC 1.3.1.14
   (S)-Dihydroorotate + NAD+ <=> H+ + Orotate + NADH  (inside)

134. Cytidine + H2O <=> Uridine + Ammonia (R01878_in), EC 3.5.4.5
   H2O + Cytidine <=> Ammonia + Uridine  (inside)

135. P1,P4-Bis(5'-uridyl) tetraphosphate + H2O <=> UTP + UMP (R00969_in), EC 3.6.1.17
   H2O + P1,P4-Bis(5'-uridyl) tetraphosphate <=> UTP + UMP  (inside)

136. UTP + H2O <=> UMP + Diphosphate (R00662_in), EC 3.6.1.9
   H2O + UTP <=> Diphosphate + UMP  (inside)

137. UTP + H2O <=> UDP + Orthophosphate (R00159_in), EC 3.6.1.39, 3.6.1.5
   H2O + UTP <=> UDP + Orthophosphate  (inside)

138. ATP + UDP <=> ADP + UTP (R00156_in), EC 2.7.4.6
   ATP + UDP <=> UTP + ADP  (inside)

139. UTP + Formate <=> dUTP + CO2 + H2O (R11635_in), EC 1.1.98.6
   UTP + Formate <=> H2O + CO2 + dUTP  (inside)

140. dUTP + H2O <=> dUMP + Diphosphate (R02100_in), EC 3.6.1.23
   H2O + dUTP <=> Diphosphate + dUMP  (inside)

141. dUMP + H2O <=> Deoxyuridine + Orthophosphate (R02102_in), EC 3.1.3.89, 3.1.3.5
   H2O + dUMP <=> Deoxyuridine + Orthophosphate  (inside)

142. ATP + Deoxyuridine <=> ADP + dUMP (R02099_in), EC 2.7.1.21, 2.7.1.145
   ATP + Deoxyuridine <=> ADP + dUMP  (inside)

143. dCMP + H2O <=> dUMP + Ammonia (R01663_in), EC 3.5.4.12
   H2O + dCMP <=> Ammonia + dUMP  (inside)

144. dCTP + 2 H2O <=> dUMP + Diphosphate + Ammonia (R07307_in), EC 3.5.4.30
   2 H2O + dCTP <=> Diphosphate + Ammonia + dUMP  (inside)

145. ATP + dUMP <=> ADP + dUDP (R02098_in), EC 2.7.4.4, 2.7.4.9
   ATP + dUMP <=> ADP + dUDP  (inside)

146. dUDP + Thioredoxin disulfide + H2O <=> Thioredoxin + UDP (R02018_in), EC 1.17.4.1
   H2O + dUDP + Thioredoxin disulfide <=> UDP + Thioredoxin  (inside)

147. dCDP + Thioredoxin disulfide + H2O <=> Thioredoxin + CDP (R02024_in), EC 1.17.4.1
   H2O + dCDP + Thioredoxin disulfide <=> CDP + Thioredoxin  (inside)

148. CDP + H2O <=> CMP + Orthophosphate (R00514_in), EC 3.6.1.5
   H2O + CDP <=> CMP + Orthophosphate  (inside)

149. ATP + CMP <=> ADP + CDP (R00512_in), EC 2.7.4.25, 2.7.4.14
   CMP + ATP <=> ADP + CDP  (inside)

150. dUTP + H2O <=> dUDP + Orthophosphate (R02330_in), EC 3.6.1.39
   H2O + dUTP <=> dUDP + Orthophosphate  (inside)

151. dUMP + 5,10-Methylenetetrahydrofolate <=> Dihydrofolate + dTMP (R02101_in), EC 2.1.1.45
   dUMP + 5,10-Methylenetetrahydrofolate <=> Dihydrofolate + dTMP  (inside)

152. ATP + dTMP <=> ADP + dTDP (R02094_in), EC 2.7.4.12, 2.7.4.9
   ATP + dTMP <=> ADP + dTDP  (inside)

153. ATP + dTDP <=> ADP + dTTP (R02093_in), EC 2.7.4.6
   ATP + dTDP <=> ADP + dTTP  (inside)

154. dTTP + H2O <=> dTMP + Diphosphate (R11323_in), EC 3.6.1.9
   H2O + dTTP <=> Diphosphate + dTMP  (inside)

155. ATP + Thymidine <=> ADP + dTMP (R01567_in), EC 2.7.1.21, 2.7.1.145
   ATP + Thymidine <=> ADP + dTMP  (inside)

156. dTDP + H2O <=> dTMP + Orthophosphate (R02092_in), EC 3.6.1.5
   H2O + dTDP <=> dTMP + Orthophosphate  (inside)

157. dTMP + H2O <=> Thymidine + Orthophosphate (R01569_in), EC 3.1.3.89, 3.1.3.5, 3.1.3.35
   H2O + dTMP <=> Thymidine + Orthophosphate  (inside)

158. 5,10-Methylenetetrahydrofolate + dUMP + NADPH + H+ <=> Tetrahydrofolate + dTMP + NADP+ (R06613_in), EC 2.1.1.148
   H+ + NADPH + dUMP + 5,10-Methylenetetrahydrofolate <=> NADP+ + dTMP + Tetrahydrofolate  (inside)

159. 5,10-Methylenetetrahydrofolate + H2O + dCMP <=> Tetrahydrofolate + 5-Hydroxymethyldeoxycytidylate (R01669_in), EC 2.1.2.8
   H2O + dCMP + 5,10-Methylenetetrahydrofolate <=> 5-Hydroxymethyldeoxycytidylate + Tetrahydrofolate  (inside)

160. dTTP + H2O <=> dTDP + Orthophosphate (R02095_in), EC 3.6.1.39, 3.6.1.5
   H2O + dTTP <=> dTDP + Orthophosphate  (inside)

161. Deoxycytidine + H2O <=> Deoxyuridine + Ammonia (R02485_in), EC 3.5.4.5
   H2O + Deoxycytidine <=> Ammonia + Deoxyuridine  (inside)

162. MurAc(oyl-L-Ala-D-gamma-Glu-L-Lys-D-Ala-D-Ala)-diphospho-undecaprenol + UDP-N-acetyl-alpha-D-glucosamine <=> Undecaprenyl-diphospho-N-acetylmuramoyl-(N-acetylglucosamine)-L-alanyl-gamma-D-glutamyl-L-lysyl-D-alanyl-D-alanine + UDP (R05662_in), EC 2.4.1.227
   MurAc(oyl-L-Ala-D-gamma-Glu-L-Lys-D-Ala-D-Ala)-diphospho-undecaprenol + UDP-N-acetyl-alpha-D-glucosamine <=> Undecaprenyl-diphospho-N-acetylmuramoyl-(N-acetylglucosamine)-L-alanyl-gamma-D-glutamyl-L-lysyl-D-alanyl-D-alanine + UDP  (inside)

163. L-Alanyl-tRNA + Undecaprenyl-diphospho-N-acetylmuramoyl-(N-acetylglucosamine)-L-alanyl-gamma-D-glutamyl-L-lysyl-D-alanyl-D-alanine <=> tRNA(Ala) + Undecaprenyl-diphospho-N-acetylmuramoyl-(N-acetylglucosamine)-L-alanyl-gamma-D-glutamyl-L-lysyl-(L-alanyl)-D-alanyl-D-alanine (R08779_in), EC 2.3.2.10
   Undecaprenyl-diphospho-N-acetylmuramoyl-(N-acetylglucosamine)-L-alanyl-gamma-D-glutamyl-L-lysyl-D-alanyl-D-alanine + L-Alanyl-tRNA <=> Undecaprenyl-diphospho-N-acetylmuramoyl-(N-acetylglucosamine)-L-alanyl-gamma-D-glutamyl-L-lysyl-(L-alanyl)-D-alanyl-D-alanine + tRNA(Ala)  (inside)

164. L-Alanyl-tRNA + Undecaprenyl-diphospho-N-acetylmuramoyl-(N-acetylglucosamine)-L-alanyl-gamma-D-glutamyl-L-lysyl-(L-alanyl)-D-alanyl-D-alanine <=> tRNA(Ala) + Undecaprenyl-diphospho-N-acetylmuramoyl-(N-acetylglucosamine)-L-alanyl-gamma-D-glutamyl-L-lysyl-(L-alanyl-L-alanyl)-D-alanyl-D-alanine (R08780_in)
   Undecaprenyl-diphospho-N-acetylmuramoyl-(N-acetylglucosamine)-L-alanyl-gamma-D-glutamyl-L-lysyl-(L-alanyl)-D-alanyl-D-alanine + L-Alanyl-tRNA <=> tRNA(Ala) + Undecaprenyl-diphospho-N-acetylmuramoyl-(N-acetylglucosamine)-L-alanyl-gamma-D-glutamyl-L-lysyl-(L-alanyl-L-alanyl)-D-alanyl-D-alanine  (inside)

165. ATP + Undecaprenyl-diphospho-N-acetylmuramoyl-(N-acetylglucosamine)-L-alanyl-gamma-D-glutamyl-L-lysyl-D-alanyl-D-alanine + Ammonia <=> ADP + Orthophosphate + Undecaprenyl-diphospho-N-acetylmuramoyl-(N-acetylglucosamine)-L-alanyl-D-isoglutaminyl-L-lysyl-D-alanyl-D-alanine (R05030_in), EC 6.3.5.13
   Ammonia + Undecaprenyl-diphospho-N-acetylmuramoyl-(N-acetylglucosamine)-L-alanyl-gamma-D-glutamyl-L-lysyl-D-alanyl-D-alanine + ATP <=> Undecaprenyl-diphospho-N-acetylmuramoyl-(N-acetylglucosamine)-L-alanyl-D-isoglutaminyl-L-lysyl-D-alanyl-D-alanine + ADP + Orthophosphate  (inside)

166. Glycyl-tRNA(Gly) + Undecaprenyl-diphospho-N-acetylmuramoyl-(N-acetylglucosamine)-L-alanyl-D-isoglutaminyl-L-lysyl-D-alanyl-D-alanine <=> tRNA(Gly) + Undecaprenyl-diphospho-N-acetylmuramoyl-(N-acetylglucosamine)-L-alanyl-D-isoglutaminyl-L-lysyl-(glycyl)-D-alanyl-D-alanine (R08776_in), EC 2.3.2.16
   Undecaprenyl-diphospho-N-acetylmuramoyl-(N-acetylglucosamine)-L-alanyl-D-isoglutaminyl-L-lysyl-D-alanyl-D-alanine + Glycyl-tRNA(Gly) <=> Undecaprenyl-diphospho-N-acetylmuramoyl-(N-acetylglucosamine)-L-alanyl-D-isoglutaminyl-L-lysyl-(glycyl)-D-alanyl-D-alanine + tRNA(Gly)  (inside)

167. 2 Glycyl-tRNA(Gly) + Undecaprenyl-diphospho-N-acetylmuramoyl-(N-acetylglucosamine)-L-alanyl-D-isoglutaminyl-L-lysyl-(glycyl)3-D-alanyl-D-alanine <=> 2 tRNA(Gly) + Undecaprenyl-diphospho-N-acetylmuramoyl-(N-acetylglucosamine)-L-alanyl-D-isoglutaminyl-L-lysyl-(glycyl)5-D-alanyl-D-alanine (R08778_in), EC 2.3.2.18
   Undecaprenyl-diphospho-N-acetylmuramoyl-(N-acetylglucosamine)-L-alanyl-D-isoglutaminyl-L-lysyl-(glycyl)3-D-alanyl-D-alanine + 2 Glycyl-tRNA(Gly) <=> Undecaprenyl-diphospho-N-acetylmuramoyl-(N-acetylglucosamine)-L-alanyl-D-isoglutaminyl-L-lysyl-(glycyl)5-D-alanyl-D-alanine + 2 tRNA(Gly)  (inside)

168. 2 Glycyl-tRNA(Gly) + Undecaprenyl-diphospho-N-acetylmuramoyl-(N-acetylglucosamine)-L-alanyl-D-isoglutaminyl-L-lysyl-(glycyl)-D-alanyl-D-alanine <=> 2 tRNA(Gly) + Undecaprenyl-diphospho-N-acetylmuramoyl-(N-acetylglucosamine)-L-alanyl-D-isoglutaminyl-L-lysyl-(glycyl)3-D-alanyl-D-alanine (R08777_in), EC 2.3.2.17
   2 Glycyl-tRNA(Gly) + Undecaprenyl-diphospho-N-acetylmuramoyl-(N-acetylglucosamine)-L-alanyl-D-isoglutaminyl-L-lysyl-(glycyl)-D-alanyl-D-alanine <=> Undecaprenyl-diphospho-N-acetylmuramoyl-(N-acetylglucosamine)-L-alanyl-D-isoglutaminyl-L-lysyl-(glycyl)3-D-alanyl-D-alanine + 2 tRNA(Gly)  (inside)

169. Undecaprenyl-diphospho-N-acetylmuramoyl-L-alanyl-D-glutamyl-meso-2,6-diaminopimeloyl-D-alanyl-D-alanine + UDP-N-acetyl-alpha-D-glucosamine <=> Undecaprenyl-diphospho-N-acetylmuramoyl-(N-acetylglucosamine)-L-alanyl-D-glutamyl-meso-2,6-diaminopimeloyl-D-alanyl-D-alanine + UDP (R05032_in), EC 2.4.1.227
   UDP-N-acetyl-alpha-D-glucosamine + Undecaprenyl-diphospho-N-acetylmuramoyl-L-alanyl-D-glutamyl-meso-2,6-diaminopimeloyl-D-alanyl-D-alanine <=> UDP + Undecaprenyl-diphospho-N-acetylmuramoyl-(N-acetylglucosamine)-L-alanyl-D-glutamyl-meso-2,6-diaminopimeloyl-D-alanyl-D-alanine  (inside)

170. ATP + UDP-N-acetylmuramoyl-L-alanyl-D-glutamate + L-Lysine <=> ADP + Orthophosphate + UDP-N-acetylmuramoyl-L-alanyl-gamma-D-glutamyl-L-lysine (R02786_in), EC 6.3.2.7
   ATP + UDP-N-acetylmuramoyl-L-alanyl-D-glutamate + L-Lysine <=> ADP + UDP-N-acetylmuramoyl-L-alanyl-gamma-D-glutamyl-L-lysine + Orthophosphate  (inside)

171. ATP + UDP-N-acetylmuramoyl-L-alanyl-gamma-D-glutamyl-L-lysine + D-Alanyl-D-alanine <=> ADP + Orthophosphate + UDPMurNAc(oyl-L-Ala-D-gamma-Glu-L-Lys-D-Ala-D-Ala) (R04573_in), EC 6.3.2.10
   D-Alanyl-D-alanine + ATP + UDP-N-acetylmuramoyl-L-alanyl-gamma-D-glutamyl-L-lysine <=> ADP + Orthophosphate + UDPMurNAc(oyl-L-Ala-D-gamma-Glu-L-Lys-D-Ala-D-Ala)  (inside)

172. Carbamoyl phosphate + L-Aspartate <=> Orthophosphate + N-Carbamoyl-L-aspartate (R01397_in), EC 2.1.3.2
   L-Aspartate + Carbamoyl phosphate <=> N-Carbamoyl-L-aspartate + Orthophosphate  (inside)

173. (S)-Dihydroorotate + H2O <=> N-Carbamoyl-L-aspartate (R01993_in), EC 3.5.2.3
   (S)-Dihydroorotate + H2O <=> N-Carbamoyl-L-aspartate  (inside)

174. CTP + H2O <=> CMP + Diphosphate (R00515_in), EC 3.6.1.65, 3.6.1.9
   H2O + CTP <=> Diphosphate + CMP  (inside)

175. dCTP + H2O <=> dCMP + Diphosphate (R01668_in), EC 3.6.1.65, 3.6.1.12
   H2O + dCTP <=> Diphosphate + dCMP  (inside)

176. ATP + dCMP <=> ADP + dCDP (R01665_in), EC 2.7.4.25, 2.7.4.14
   ATP + dCMP <=> ADP + dCDP  (inside)

177. ATP + dCDP <=> ADP + dCTP (R02326_in), EC 2.7.4.6
   ATP + dCDP <=> dCTP + ADP  (inside)

178. ATP + Deoxycytidine <=> ADP + dCMP (R01666_in), EC 2.7.1.145, 2.7.1.213, 2.7.1.74
   ATP + Deoxycytidine <=> ADP + dCMP  (inside)

179. dCMP + H2O <=> Deoxycytidine + Orthophosphate (R01664_in), EC 3.1.3.89, 3.1.3.5
   H2O + dCMP <=> Deoxycytidine + Orthophosphate  (inside)

180. Glycerophosphoglycoglycerolipid <=> Lipoteichoic acid (R10863_in)
   Glycerophosphoglycoglycerolipid <=> Lipoteichoic acid  (inside)

181. Glycerophosphoglycoglycerolipid <=> Lipoteichoic acid (R10864_in)
   Glycerophosphoglycoglycerolipid <=> Lipoteichoic acid  (inside)

182. (R)-3-Hydroxyhexanoyl-[acp] + NADP+ <=> 3-Oxohexanoyl-[acp] + NADPH + H+ (R04953_in), EC 1.1.1.100, 2.3.1.86, 2.3.1.85
   (R)-3-Hydroxyhexanoyl-[acp] + NADP+ <=> H+ + NADPH + 3-Oxohexanoyl-[acp]  (inside)

183. 3-Oxostearoyl-[acp] + NADPH + H+ <=> (R)-3-Hydroxyoctadecanoyl-[acp] + NADP+ (R07763_in), EC 1.1.1.100
   H+ + NADPH + 3-Oxostearoyl-[acp] <=> (R)-3-Hydroxyoctadecanoyl-[acp] + NADP+  (inside)

184. (R)-3-Hydroxyoctadecanoyl-[acp] <=> (2E)-Octadecenoyl-[acp] + H2O (R07764_in)
   (R)-3-Hydroxyoctadecanoyl-[acp] <=> H2O + (2E)-Octadecenoyl-[acp]  (inside)

185. (2E)-Octadecenoyl-[acp] + NADH + H+ <=> Octadecanoyl-[acyl-carrier protein] + NAD+ (R07765_in), EC 1.3.1.9
   H+ + (2E)-Octadecenoyl-[acp] + NADH <=> Octadecanoyl-[acyl-carrier protein] + NAD+  (inside)

186. (R)-3-Hydroxydodecanoyl-[acp] + NADP+ <=> 3-Oxododecanoyl-[acp] + NADPH + H+ (R04964_in), EC 1.1.1.100, 2.3.1.86, 2.3.1.85
   NADP+ + (R)-3-Hydroxydodecanoyl-[acp] <=> 3-Oxododecanoyl-[acp] + H+ + NADPH  (inside)

187. (3R)-3-Hydroxyoctanoyl-[acyl-carrier protein] + NADP+ <=> 3-Oxooctanoyl-[acp] + NADPH + H+ (R04536_in), EC 1.1.1.100, 2.3.1.86, 2.3.1.85
   NADP+ + (3R)-3-Hydroxyoctanoyl-[acyl-carrier protein] <=> 3-Oxooctanoyl-[acp] + H+ + NADPH  (inside)

188. (3R)-3-Hydroxydecanoyl-[acyl-carrier protein] + NADP+ <=> 3-Oxodecanoyl-[acp] + NADPH (R04534_in), EC 1.1.1.100, 2.3.1.86, 2.3.1.85
   NADP+ + (3R)-3-Hydroxydecanoyl-[acyl-carrier protein] <=> NADPH + 3-Oxodecanoyl-[acp]  (inside)

189. (3R)-3-Hydroxypalmitoyl-[acyl-carrier protein] + NADP+ <=> 3-Oxohexadecanoyl-[acp] + NADPH + H+ (R04543_in), EC 1.1.1.100, 2.3.1.86, 2.3.1.85
   NADP+ + (3R)-3-Hydroxypalmitoyl-[acyl-carrier protein] <=> 3-Oxohexadecanoyl-[acp] + H+ + NADPH  (inside)

190. (3R)-3-Hydroxyacyl-[acyl-carrier protein] + NADP+ <=> 3-Oxoacyl-[acyl-carrier protein] + NADPH + H+ (R02767_in), EC 1.1.1.100
   NADP+ + (3R)-3-Hydroxyacyl-[acyl-carrier protein] <=> H+ + NADPH + 3-Oxoacyl-[acyl-carrier protein]  (inside)

191. (3R)-3-Hydroxybutanoyl-[acyl-carrier protein] + NADP+ <=> Acetoacetyl-[acp] + NADPH + H+ (R04533_in), EC 1.1.1.100, 2.3.1.86, 2.3.1.85
   NADP+ + (3R)-3-Hydroxybutanoyl-[acyl-carrier protein] <=> Acetoacetyl-[acp] + H+ + NADPH  (inside)

192. Acetyl-CoA + Malonyl-[acyl-carrier protein] <=> Acetoacetyl-[acp] + CoA + CO2 (R10707_in), EC 2.3.1.180
   Malonyl-[acyl-carrier protein] + Acetyl-CoA <=> Acetoacetyl-[acp] + CO2 + CoA  (inside)

193. (3R)-3-Hydroxytetradecanoyl-[acyl-carrier protein] + NADP+ <=> 3-Oxotetradecanoyl-[acp] + NADPH + H+ (R04566_in), EC 1.1.1.100, 2.3.1.86, 2.3.1.85
   NADP+ + (3R)-3-Hydroxytetradecanoyl-[acyl-carrier protein] <=> H+ + NADPH + 3-Oxotetradecanoyl-[acp]  (inside)

194. (R)-5,6-Dihydrothymine + H2O <=> (R)-3-Ureidoisobutyrate (R03055_in), EC 3.5.2.2
   H2O + (R)-5,6-Dihydrothymine <=> (R)-3-Ureidoisobutyrate  (inside)

195. (R)-3-Ureidoisobutyrate + H2O <=> (R)-3-Amino-2-methylpropanoate + CO2 + Ammonia (R04666_in), EC 3.5.1.6
   H2O + (R)-3-Ureidoisobutyrate <=> (R)-3-Amino-2-methylpropanoate + Ammonia + CO2  (inside)

196. Hexanoyl-[acp] + NAD+ <=> trans-Hex-2-enoyl-[acp] + NADH + H+ (R04955_in), EC 1.3.1.9
   Hexanoyl-[acp] + NAD+ <=> H+ + trans-Hex-2-enoyl-[acp] + NADH  (inside)

197. Hexanoyl-[acp] + NADP+ <=> trans-Hex-2-enoyl-[acp] + NADPH + H+ (R04956_in), EC 1.3.1.10, 1.3.1.39, 1.3.1.104, 2.3.1.86, 2.3.1.85
   Hexanoyl-[acp] + NADP+ <=> H+ + trans-Hex-2-enoyl-[acp] + NADPH  (inside)

198. (R)-3-Hydroxyhexanoyl-[acp] <=> trans-Hex-2-enoyl-[acp] + H2O (R04954_in), EC 4.2.1.59, 2.3.1.86, 2.3.1.85
   (R)-3-Hydroxyhexanoyl-[acp] <=> H2O + trans-Hex-2-enoyl-[acp]  (inside)

199. (3R)-3-Hydroxytetradecanoyl-[acyl-carrier protein] <=> trans-Tetradec-2-enoyl-[acp] + H2O (R04568_in), EC 4.2.1.59, 2.3.1.86, 2.3.1.85
   (3R)-3-Hydroxytetradecanoyl-[acyl-carrier protein] <=> H2O + trans-Tetradec-2-enoyl-[acp]  (inside)

200. Tetradecanoyl-[acp] + NADP+ <=> trans-Tetradec-2-enoyl-[acp] + NADPH + H+ (R04967_in), EC 1.3.1.10, 1.3.1.39, 1.3.1.104, 2.3.1.86, 2.3.1.85
   Tetradecanoyl-[acp] + NADP+ <=> H+ + trans-Tetradec-2-enoyl-[acp] + NADPH  (inside)

201. Tetradecanoyl-[acp] + NAD+ <=> trans-Tetradec-2-enoyl-[acp] + NADH + H+ (R04966_in), EC 1.3.1.9
   Tetradecanoyl-[acp] + NAD+ <=> H+ + trans-Tetradec-2-enoyl-[acp] + NADH  (inside)

202. UDP-N-acetylmuramate + NAD+ <=> UDP-N-acetyl-3-(1-carboxyvinyl)-D-glucosamine + NADH + H+ (R03191_in), EC 1.3.1.98
   NAD+ + UDP-N-acetylmuramate <=> H+ + NADH + UDP-N-acetyl-3-(1-carboxyvinyl)-D-glucosamine  (inside)

203. UDP-N-acetylmuramate + NADP+ <=> UDP-N-acetyl-3-(1-carboxyvinyl)-D-glucosamine + NADPH + H+ (R03192_in), EC 1.3.1.98
   NADP+ + UDP-N-acetylmuramate <=> H+ + NADPH + UDP-N-acetyl-3-(1-carboxyvinyl)-D-glucosamine  (inside)

204. Phosphoenolpyruvate + UDP-N-acetyl-alpha-D-glucosamine <=> UDP-N-acetyl-3-(1-carboxyvinyl)-D-glucosamine + Orthophosphate (R00660_in), EC 2.5.1.7
   Phosphoenolpyruvate + UDP-N-acetyl-alpha-D-glucosamine <=> UDP-N-acetyl-3-(1-carboxyvinyl)-D-glucosamine + Orthophosphate  (inside)

205. Octanoyl-[acp] + NAD+ <=> trans-Oct-2-enoyl-[acp] + NADH + H+ (R04958_in), EC 1.3.1.9
   NAD+ + Octanoyl-[acp] <=> H+ + NADH + trans-Oct-2-enoyl-[acp]  (inside)

206. Octanoyl-[acp] + NADP+ <=> trans-Oct-2-enoyl-[acp] + NADPH + H+ (R04959_in), EC 1.3.1.10, 1.3.1.39, 1.3.1.104, 2.3.1.86, 2.3.1.85
   NADP+ + Octanoyl-[acp] <=> H+ + NADPH + trans-Oct-2-enoyl-[acp]  (inside)

207. (3R)-3-Hydroxyoctanoyl-[acyl-carrier protein] <=> trans-Oct-2-enoyl-[acp] + H2O (R04537_in), EC 4.2.1.59, 2.3.1.86, 2.3.1.85
   (3R)-3-Hydroxyoctanoyl-[acyl-carrier protein] <=> H2O + trans-Oct-2-enoyl-[acp]  (inside)

208. Acyl-[acyl-carrier protein] + NADP+ <=> trans-2,3-Dehydroacyl-[acyl-carrier protein] + NADPH + H+ (R01404_in), EC 1.3.1.10, 1.3.1.39, 1.3.1.104
   NADP+ + Acyl-[acyl-carrier protein] <=> H+ + trans-2,3-Dehydroacyl-[acyl-carrier protein] + NADPH  (inside)

209. (3R)-3-Hydroxyacyl-[acyl-carrier protein] <=> trans-2,3-Dehydroacyl-[acyl-carrier protein] + H2O (R10208_in), EC 4.2.1.59
   (3R)-3-Hydroxyacyl-[acyl-carrier protein] <=> H2O + trans-2,3-Dehydroacyl-[acyl-carrier protein]  (inside)

210. Butyryl-[acp] + NADP+ <=> But-2-enoyl-[acyl-carrier protein] + NADPH + H+ (R04430_in), EC 1.3.1.10, 1.3.1.39, 1.3.1.104, 2.3.1.86, 2.3.1.85
   Butyryl-[acp] + NADP+ <=> H+ + But-2-enoyl-[acyl-carrier protein] + NADPH  (inside)

211. Butyryl-[acp] + NAD+ <=> But-2-enoyl-[acyl-carrier protein] + NADH + H+ (R04429_in), EC 1.3.1.9
   Butyryl-[acp] + NAD+ <=> H+ + But-2-enoyl-[acyl-carrier protein] + NADH  (inside)

212. (3R)-3-Hydroxybutanoyl-[acyl-carrier protein] <=> But-2-enoyl-[acyl-carrier protein] + H2O (R04428_in), EC 4.2.1.59, 2.3.1.86, 2.3.1.85
   (3R)-3-Hydroxybutanoyl-[acyl-carrier protein] <=> H2O + But-2-enoyl-[acyl-carrier protein]  (inside)

213. ATP + 2 D-Alanine <=> ADP + Orthophosphate + D-Alanyl-D-alanine (R01150_in), EC 6.3.2.4
   2 D-Alanine + ATP <=> D-Alanyl-D-alanine + ADP + Orthophosphate  (inside)

214. (3R)-3-Hydroxydecanoyl-[acyl-carrier protein] <=> trans-Dec-2-enoyl-[acp] + H2O (R04535_in), EC 4.2.1.59, 2.3.1.86, 2.3.1.85
   (3R)-3-Hydroxydecanoyl-[acyl-carrier protein] <=> H2O + trans-Dec-2-enoyl-[acp]  (inside)

215. Decanoyl-[acp] + NADP+ <=> trans-Dec-2-enoyl-[acp] + NADPH + H+ (R04962_in), EC 1.3.1.10, 1.3.1.39, 1.3.1.104, 2.3.1.86, 2.3.1.85
   Decanoyl-[acp] + NADP+ <=> H+ + NADPH + trans-Dec-2-enoyl-[acp]  (inside)

216. Decanoyl-[acp] + NAD+ <=> trans-Dec-2-enoyl-[acp] + NADH + H+ (R04961_in), EC 1.3.1.9
   Decanoyl-[acp] + NAD+ <=> H+ + NADH + trans-Dec-2-enoyl-[acp]  (inside)

217. (3R)-3-Hydroxypalmitoyl-[acyl-carrier protein] <=> trans-Hexadec-2-enoyl-[acp] + H2O (R04544_in), EC 4.2.1.59, 2.3.1.86, 2.3.1.85
   (3R)-3-Hydroxypalmitoyl-[acyl-carrier protein] <=> H2O + trans-Hexadec-2-enoyl-[acp]  (inside)

218. Hexadecanoyl-[acp] + NAD+ <=> trans-Hexadec-2-enoyl-[acp] + NADH + H+ (R04969_in), EC 1.3.1.9
   NAD+ + Hexadecanoyl-[acp] <=> H+ + trans-Hexadec-2-enoyl-[acp] + NADH  (inside)

219. Hexadecanoyl-[acp] + NADP+ <=> trans-Hexadec-2-enoyl-[acp] + NADPH + H+ (R04970_in), EC 1.3.1.10, 1.3.1.39, 1.3.1.104, 2.3.1.86, 2.3.1.85
   NADP+ + Hexadecanoyl-[acp] <=> H+ + trans-Hexadec-2-enoyl-[acp] + NADPH  (inside)

220. Dodecanoyl-[acyl-carrier protein] + NADP+ <=> trans-Dodec-2-enoyl-[acp] + NADPH + H+ (R04725_in), EC 1.3.1.10, 1.3.1.39, 1.3.1.104, 2.3.1.86, 2.3.1.85
   NADP+ + Dodecanoyl-[acyl-carrier protein] <=> H+ + NADPH + trans-Dodec-2-enoyl-[acp]  (inside)

221. (R)-3-Hydroxydodecanoyl-[acp] <=> trans-Dodec-2-enoyl-[acp] + H2O (R04965_in), EC 4.2.1.59, 2.3.1.86, 2.3.1.85
   (R)-3-Hydroxydodecanoyl-[acp] <=> H2O + trans-Dodec-2-enoyl-[acp]  (inside)

222. Dodecanoyl-[acyl-carrier protein] + NAD+ <=> trans-Dodec-2-enoyl-[acp] + NADH + H+ (R04724_in), EC 1.3.1.9
   NAD+ + Dodecanoyl-[acyl-carrier protein] <=> H+ + NADH + trans-Dodec-2-enoyl-[acp]  (inside)

223. ATP + UDP-N-acetylmuramate + L-Alanine <=> ADP + Orthophosphate + UDP-N-acetylmuramoyl-L-alanine (R03193_in), EC 6.3.2.8
   ATP + L-Alanine + UDP-N-acetylmuramate <=> UDP-N-acetylmuramoyl-L-alanine + ADP + Orthophosphate  (inside)

224. CMP + H2O <=> Cytidine + Orthophosphate (R00511_in), EC 3.1.3.91, 3.1.3.5
   H2O + CMP <=> Orthophosphate + Cytidine  (inside)

225. ATP + Cytidine <=> ADP + CMP (R00513_in), EC 2.7.1.213, 2.7.1.48
   ATP + Cytidine <=> CMP + ADP  (inside)

226. 3'-CMP + H2O <=> Cytidine + Orthophosphate (R02370_in), EC 3.1.3.6
   H2O + 3'-CMP <=> Orthophosphate + Cytidine  (inside)

227. GTP + Cytidine <=> GDP + CMP (R00517_in), EC 2.7.1.48
   GTP + Cytidine <=> CMP + GDP  (inside)

228. D-Glycerate + ATP <=> 2-Phospho-D-glycerate + ADP (R08572_in), EC 2.7.1.165
   D-Glycerate + ATP <=> 2-Phospho-D-glycerate + ADP  (inside)

229. ATP + D-Glycerate <=> ADP + 3-Phospho-D-glycerate (R01514_in), EC 2.7.1.31
   D-Glycerate + ATP <=> ADP + 3-Phospho-D-glycerate  (inside)

230. Hexadecanoyl-[acp] + 2 Reduced ferredoxin + Oxygen + 2 H+ <=> Hexadecenoyl-[acyl-carrier protein] + 2 Oxidized ferredoxin + 2 H2O (R08161_in), EC 1.14.19.2
   Oxygen + 2 H+ + 2 Reduced ferredoxin + Hexadecanoyl-[acp] <=> 2 Oxidized ferredoxin + 2 H2O + Hexadecenoyl-[acyl-carrier protein]  (inside)

231. Barbiturate + H2O <=> 3-Oxo-3-ureidopropanoate (R02139_in), EC 3.5.2.1
   H2O + Barbiturate <=> 3-Oxo-3-ureidopropanoate  (inside)

232. 3-Oxo-3-ureidopropanoate + H2O <=> Malonate + Urea (R07629_in), EC 3.5.1.95
   H2O + 3-Oxo-3-ureidopropanoate <=> Urea + Malonate  (inside)

233. 3-Oxo-3-ureidoisobutyrate + H2O <=> Methylmalonate + Urea (R10778_in), EC 3.5.1.95
   H2O + 3-Oxo-3-ureidoisobutyrate <=> Urea + Methylmalonate  (inside)

234. 2',3'-Cyclic CMP + H2O <=> 3'-CMP (R03929_in), EC 3.1.4.16
   H2O + 2',3'-Cyclic CMP <=> 3'-CMP  (inside)

235. 5-Methylbarbiturate + H2O <=> 3-Oxo-3-ureidoisobutyrate (R10777_in), EC 3.5.2.1
   H2O + 5-Methylbarbiturate <=> 3-Oxo-3-ureidoisobutyrate  (inside)

236. 2',3'-Cyclic UMP + H2O <=> 3'-UMP (R03538_in), EC 3.1.4.16
   H2O + 2',3'-Cyclic UMP <=> 3'-UMP  (inside)

237. 5,6-Dihydrouracil + H2O <=> 3-Ureidopropionate (R02269_in), EC 3.5.2.2
   H2O + 5,6-Dihydrouracil <=> 3-Ureidopropionate  (inside)

238. 3-Ureidopropionate + H2O <=> beta-Alanine + CO2 + Ammonia (R00905_in), EC 3.5.1.6
   H2O + 3-Ureidopropionate <=> Ammonia + beta-Alanine + CO2  (inside)